A KEGG organism pathway
Organism: Rhodococcus sp. P1Y (Prokaryotes > Bacteria > Actinomycetota > Rhodococcus)
Derived from the reference map by orthology, which does not show that the pathway is active here.

Genes:
secY (D8W71_12915): preprotein translocase subunit SecY [K03076]
secE (D8W71_24850): preprotein translocase subunit SecE [K03073]
secG (D8W71_16610): preprotein translocase subunit SecG [K03075]
secD (D8W71_16295): protein translocase subunit SecD [K03072]
secF (D8W71_16300): protein translocase subunit SecF [K03074]
yajC (D8W71_16290): preprotein translocase subunit YajC [K03210]
yidC (D8W71_03615): membrane protein insertase YidC [K03217]
yidC (D8W71_13355): membrane protein insertase YidC [K03217]
secA (D8W71_13990): preprotein translocase subunit SecA [K03070; EC 7.4.2.8]
D8W71_18550: accessory Sec system translocase SecA2 [K03070; EC 7.4.2.8]
D8W71_14945: signal recognition particle protein [K03106; EC 3.6.5.4]
ftsY (D8W71_14920): signal recognition particle-docking protein FtsY [K03110]
D8W71_18870: ArsA family ATPase [K01551; EC 7.3.2.7, 7.3.-.-]
D8W71_17090: Sec-independent protein translocase subunit TatA [K03116]
tatB (D8W71_23870): Sec-independent protein translocase subunit TatB [K03117]
tatC (D8W71_06495): twin-arginine translocase subunit TatC [K03118]
tatC (D8W71_17095): twin-arginine translocase subunit TatC [K03118]
lepB (D8W71_04440): signal peptidase I [K03100; EC 3.4.21.89]
lepB (D8W71_15000): signal peptidase I [K03100; EC 3.4.21.89]
D8W71_18645: signal peptidase II [K03101; EC 3.4.23.36]
D8W71_26350: signal peptidase I [K13280; EC 3.4.21.89]

Name of this pathway: Protein export - Rhodococcus sp. P1Y
KEGG pathway rhop03060
Class: Genetic Information Processing > Folding, sorting and degradation

The protein export is the active transport of proteins from the cytoplasm to the exterior of the cell, or to the periplasmic compartment in Gram-negative bacteria. The sec dependent pathway is the general protein export system that transports newly synthesized proteins into or across the cell membrane. The translocation channel is formed from a conserved trimeric membrane protein complex, called the Sec61/SecY complex. The twin-arginine translocation (Tat) pathway is another protein transport system that transports folded proteins in bacteria, archaea, and chloroplasts. Many Tat systems comprise three functionally different membrane proteins, TatA, TatB, and TatC, but TatA and TatE seem to have overlapping functions, with TatA having by far the more important role.
